A KEGG organism pathway
Organism: Chlamydia trachomatis B/TZ1A828/OT (Prokaryotes > Bacteria > Chlamydiota > Chlamydia)
The steps and any description are KEGG's general ones. This genome's genes are matched to them by orthology.

Reactions
- 4-Methyl-2-oxopentanoate + Thiamin diphosphate => 3-Methyl-1-hydroxybutyl-ThPP. 4-Methyl-2-oxopentanoate + Thiamin diphosphate <=> 3-Methyl-1-hydroxybutyl-ThPP + CO2 (R07601, EC 1.2.4.4). Catalysed by 2-oxoisovalerate dehydrogenase E1 component: CTB_3381.
- 3-Methyl-1-hydroxybutyl-ThPP + Enzyme N6-(lipoyl)lysine <=> [Dihydrolipoyllysine-residue (2-methylpropanoyl)transferase] S-(3-methylbutanoyl)dihydrolipoyllysine + Thiamin diphosphate (R07602, EC 1.2.4.4). Catalysed by 2-oxoisovalerate dehydrogenase E1 component: CTB_3381.
- Enzyme N6-(dihydrolipoyl)lysine => Enzyme N6-(lipoyl)lysine. Enzyme N6-(dihydrolipoyl)lysine + NAD+ <=> Enzyme N6-(lipoyl)lysine + NADH + H+ (R07618, EC 1.8.1.4). Catalysed by dihydrolipoyl dehydrogenase: lpdA (CTB_5601).
- L-Leucine <=> 4-Methyl-2-oxopentanoate. L-Leucine + H2O + NAD+ <=> 4-Methyl-2-oxopentanoate + Ammonia + NADH + H+ (R01088, EC 1.4.1.9). Catalysed by leucine dehydrogenase: ldh (CTB_7781).
- 3-Methyl-2-oxobutanoic acid + Thiamin diphosphate => 2-Methyl-1-hydroxypropyl-ThPP. 3-Methyl-2-oxobutanoic acid + Thiamin diphosphate <=> 2-Methyl-1-hydroxypropyl-ThPP + CO2 (R07599, EC 1.2.4.4). Catalysed by 2-oxoisovalerate dehydrogenase E1 component: CTB_3381.
- 2-Methyl-1-hydroxypropyl-ThPP + Enzyme N6-(lipoyl)lysine <=> [Dihydrolipoyllysine-residue (2-methylpropanoyl)transferase] S-(2-methylpropanoyl)dihydrolipoyllysine + Thiamin diphosphate (R07600, EC 1.2.4.4). Catalysed by 2-oxoisovalerate dehydrogenase E1 component: CTB_3381.
- (S)-3-Methyl-2-oxopentanoic acid + Thiamin diphosphate => 2-Methyl-1-hydroxybutyl-ThPP. (S)-3-Methyl-2-oxopentanoic acid + Thiamin diphosphate <=> 2-Methyl-1-hydroxybutyl-ThPP + CO2 (R07603, EC 1.2.4.4). Catalysed by 2-oxoisovalerate dehydrogenase E1 component: CTB_3381.
- Enzyme N6-(lipoyl)lysine + 2-Methyl-1-hydroxybutyl-ThPP => [Dihydrolipoyllysine-residue (2-methylpropanoyl)transferase] S-(2-methylbutanoyl)dihydrolipoyllysine + Thiamin diphosphate. 2-Methyl-1-hydroxybutyl-ThPP + Enzyme N6-(lipoyl)lysine <=> [Dihydrolipoyllysine-residue (2-methylpropanoyl)transferase] S-(2-methylbutanoyl)dihydrolipoyllysine + Thiamin diphosphate (R07604, EC 1.2.4.4). Catalysed by 2-oxoisovalerate dehydrogenase E1 component: CTB_3381.
- L-Valine <=> 3-Methyl-2-oxobutanoic acid. L-Valine + H2O + NAD+ <=> 3-Methyl-2-oxobutanoic acid + Ammonia + NADH + H+ (R01434, EC 1.4.1.9). Catalysed by leucine dehydrogenase: ldh.

Name of this pathway: Valine, leucine and isoleucine degradation - Chlamydia trachomatis B/TZ1A828/OT
KEGG pathway ctz00280
Class: Metabolism > Amino acid metabolism
